Vitamin B6 metabolism in Salmonella enterica subsp enterica serovar Typhimurium str U288
Subsystem of AGORA2 Salmonella enterica subsp enterica serovar Typhimurium str U288, a genome-scale metabolic model of Salmonella enterica subsp enterica serovar Typhimurium str U288, version 2.01. It holds 15 reactions and 21 genes.

reaction | equation | compartment | EC | gene rule | PMID
Erythrose 4-phosphate dehydrogenase | D-Erythrose 4-phosphate + H2O + NAD+ <-> 4-Phospho-D-erythronate + 2 H+ + NADH | cytosol | 1.2.1.72 | STU288_RS02890 or (WP_000218338.1 or STU288_RS15740) | -
Erythronate 4-phosphate (4per) dehydrogenase | 4-Phospho-D-erythronate + NAD+ <-> H+ + NADH + 2-Oxo-3-hydroxy-4-phosphobutanoate | cytosol | 1.1.1.290 | 1171376.3.1733_3.peg | -
O-Phospho-4-hydroxy-L-threonine:2-oxoglutarate aminotransferase | L-glutamate + 2-Oxo-3-hydroxy-4-phosphobutanoate <-> 2-Oxoglutarate + O-Phospho-4-hydroxy-L-threonine | cytosol | 2.6.1.52 | 1171376.3.2048.peg | -
4-Hydroxy-L-threonine synthase | H2O + O-Phospho-4-hydroxy-L-threonine -> 4-Hydroxy-L-threonine + phosphate | cytosol | 4.2.3.1 | WP_000781105.1 or STU288_RS00015 | -
NAD-dependent threonine 4-phosphate dehydrogenase | NAD+ + O-Phospho-4-hydroxy-L-threonine <-> 2-Amino-3-oxo-4-phosphonooxybutyrate + H+ + NADH | cytosol | 1.1.1.262 | 1171376.3.97_6.peg | -
4-hydroxythreonine-4-phosphate dehydrogenase | 2-Amino-3-oxo-4-phosphonooxybutyrate + H+ -> 3-Amino-2-oxopropyl phosphate + CO2 | cytosol | 1.1.1.262 | STU288_RS00460 or STU288_RS00825 | -
pyridoxine 5-phosphate synthase | 3-Amino-2-oxopropyl phosphate + 1-deoxy-D-xylulose 5-phosphate -> 2 H2O + H+ + Pyridoxine 5-phosphate + phosphate | cytosol | 2.6.99.2 | 1171376.3.1948.peg | -
Pyridoxine 5-Phosphate Oxidase | O2 + Pyridoxine 5-phosphate -> Hydrogen peroxide + Pyridoxal 5-phosphate | cytosol | 1.4.3.5 | 1171376.3.754.peg | -
Pyridoxal 5-Phosphate Phosphatase | H2O + Pyridoxal 5-phosphate -> phosphate + Pyridoxal | cytosol | 3.1.3.74 | 1171376.3.2211_16.peg or 1171376.3.4256_16.peg | -
Pyridoxal Kinase | ATP + Pyridoxal -> ADP + H+ + Pyridoxal 5-phosphate | cytosol | 2.7.1.35 | 1171376.3.1799_11.peg or 1171376.3.756_11.peg | -
pyridoxine 5-phosphate oxidase (anaerboic | NAD+ + Pyridoxine 5-phosphate -> H+ + NADH + Pyridoxal 5-phosphate | cytosol | 1.4.3.5 | - | -
4-(phosphonooxy)threonine:NAD oxidoreductase | NAD+ + O-Phospho-4-hydroxy-L-threonine <-> 3-Amino-2-oxopropyl phosphate + CO2 + NADH | cytosol | - | STU288_RS00460 or STU288_RS00825 | -
Pyridoxamine Kinase | ATP + Pyridoxamine -> ADP + H+ + Pyridoxamine 5-phosphate | cytosol | 2.7.1.35 | (STU288_RS03685 or STU288_RS08695) or (STU288_RS00010 or WP_000241685.1) | -
Pyridoxamine 5-Phosphate Oxidase | H2O + O2 + Pyridoxamine 5-phosphate -> Hydrogen peroxide + Ammonium + Pyridoxal 5-phosphate | cytosol | 1.4.3.5 | STU288_RS03675 | -
Pyridoxine Kinase | ATP + Pyridoxine -> ADP + H+ + Pyridoxine 5-phosphate | cytosol | 2.7.1.35 | (STU288_RS03685 or STU288_RS08695) or (STU288_RS00010 or WP_000241685.1) | -

Genes: WP_000781105.1, STU288_RS00015, STU288_RS00460, STU288_RS00825, STU288_RS02890, WP_000218338.1, STU288_RS15740, 1171376.3.2048.peg, 1171376.3.754.peg, 1171376.3.1948.peg, 1171376.3.1733_3.peg, 1171376.3.97_6.peg, STU288_RS03675, STU288_RS03685, STU288_RS08695, STU288_RS00010, WP_000241685.1, 1171376.3.1799_11.peg, 1171376.3.756_11.peg, 1171376.3.2211_16.peg, 1171376.3.4256_16.peg